One subsystem of EMBL GEMs Mycobacterium vanbaalenii PYR 1, a genome-scale metabolic model of Mycobacterium vanbaalenii PYR 1: 37 reactions and 24 genes.
The model file names no subsystems; reactions are grouped by the subsystem or pathway that their identifiers have in BiGG, VMH, KEGG or MetaCyc, so a group may be only a fragment of its pathway.

- H+ [cytosol] + 2 Chloride [periplasm] → 2 Chloride [cytosol] + H+ [periplasm]. Chloride transport out via proton antiport (2:1) (periplasm), encoded by WP_011781868.1 or WP_041308075.1.
- Enterochelin + UDPglucose → H+ + UDP + Enterobactin monoglycosylated in the cytosol. Glycosyl transferase, encoded by WP_011782031.1.
- UDPglucose + Enterobactin monoglycosylated → H+ + UDP + Salmochelin-S4 in the cytosol. Glycosyl transferase, encoded by WP_011782031.1.
- Reduced FMN + Isethionic acid + O2 → FMN + Glycolaldehyde + H+ + H2O + Sulfite in the cytosol. FMNH2-dependent monooxygenase (EC 1.14.14.5), encoded by WP_086008479.1.
- Reduced FMN + Methanesulfonate + O2 → Formaldehyde + FMN + H+ + H2O + Sulfite in the cytosol. FMNH2-dependent monooxygenase (methanesulfonate) (EC 1.14.14.5), encoded by WP_086008479.1.
- Ethanesulfonate + Reduced FMN + O2 → Acetaldehyde + FMN + H+ + H2O + Sulfite in the cytosol. FMNH2-dependent monooxygenase (ethanesulfonate), encoded by WP_086008479.1.
- Butanesulfonate + Reduced FMN + O2 → Butanal + FMN + H+ + H2O + Sulfite in the cytosol. FMNH2-dependent monooxygenase (butanesulfonate) (EC 1.14.14.5), encoded by WP_086008479.1.
- Enterochelin [periplasm] + H+ [periplasm] → H+ [cytosol] + Enterochelin [extracellular space]. Enterochelin transport (secretion periplasm), encoded by WP_011782233.1.
- ATP [cytosol] + H2O [cytosol] + Hg2+ [cytosol] → ADP [cytosol] + H+ [cytosol] + Phosphate [cytosol] + Hg2+ [periplasm]. Mercury (Hg+2) ABC transporter (periplasm), encoded by WP_011780865.1 or WP_011780880.1.
- Hg2+ [cytosol] + H+ [periplasm] → H+ [cytosol] + Hg2+ [periplasm]. Mercury (Hg+2) transport out via proton antiport (periplasm), encoded by WP_011782980.1.
- ATP [cytosol] + H2O [cytosol] + Magnesium [periplasm] → ADP [cytosol] + H+ [cytosol] + Magnesium [cytosol] + Phosphate [cytosol]. Magnesium (Mg+2) ABC transporter (ubtake, periplasm) (EC 3.6.3.2), encoded by WP_011777376.1 or WP_011778651.1.
- Mn2+ [cytosol] + H+ [periplasm] → H+ [cytosol] + Mn2+ [periplasm]. Manganese (Mn+2) transport out via proton antiport (periplasm), encoded by WP_011782980.1.
- Sodium [cytosol] + 2 H+ [periplasm] → 2 H+ [cytosol] + Sodium [periplasm]. Sodium proton antiporter (H:NA is 2) (periplasm), encoded by WP_036366981.1.
- Sodium [cytosol] + H+ [periplasm] → H+ [cytosol] + Sodium [periplasm]. Sodium transport out via proton antiport (cytoplasm to periplasm), encoded by WP_011778021.1.
- Ammonium [periplasm] ⇌ Ammonium [cytosol]. Ammonia reversible transport (periplasm), spontaneous (no gene).
- H+ [periplasm] + Nitrite [periplasm] ⇌ H+ [cytosol] + Nitrite [cytosol]. Nitrite transport in via proton symport, reversible (periplasm), encoded by WP_036371712.1.
- O2 [periplasm] ⇌ O2 [cytosol]. O2 transport via diffusion (periplasm), spontaneous (no gene).
- H+ [periplasm] + Salmochelin-S4 [periplasm] → H+ [cytosol] + Salmochelin-S4 [extracellular space]. Salmochelin S4 transport secretion periplasm, no gene assigned.
- ATP [cytosol] + Cadmium [cytosol] + H2O [cytosol] → ADP [cytosol] + H+ [cytosol] + Phosphate [cytosol] + Cadmium [periplasm]. Cadmium (Cd+2) ABC transporter (periplasm) (EC 3.6.3.46), encoded by WP_011780865.1 or WP_011780880.1.
- Cadmium [periplasm] → Cadmium [cytosol]. Cadmium (+2) transport in via permease (no H+), no gene assigned.
- Cadmium [cytosol] + H+ [periplasm] → H+ [cytosol] + Cadmium [periplasm]. Cadmium (Cd+2) transport out via proton antiport (periplasm), encoded by WP_011782980.1.
- ATP [cytosol] + Co2+ [cytosol] + H2O [cytosol] → ADP [cytosol] + H+ [cytosol] + Phosphate [cytosol] + Co2+ [periplasm]. Cobalt (Co+2) ABC transporter (periplasm), encoded by WP_011780865.1 or WP_011780880.1 or WP_011780902.1.
- ATP [cytosol] + H2O [cytosol] + Co2+ [periplasm] → ADP [cytosol] + Co2+ [cytosol] + H+ [cytosol] + Phosphate [cytosol]. Cobalt II transport via ABC system periplasm I, no gene assigned.
- Co2+ [cytosol] + H+ [periplasm] → H+ [cytosol] + Co2+ [periplasm]. Cobalt (Co+2) transport out via proton antiport (periplasm), encoded by WP_011782980.1.
- ATP [cytosol] + Cu2+ [cytosol] + H2O [cytosol] → ADP [cytosol] + H+ [cytosol] + Phosphate [cytosol] + Cu2+ [periplasm]. Copper (Cu+2) ABC transporter (periplasm) (EC 3.6.3.4), encoded by WP_011780865.1 or WP_011780880.1 or WP_011782969.1.
- Cu2+ [periplasm] → Cu2+ [cytosol]. Copper transport in via permease (no H+), no gene assigned.
- ATP [cytosol] + H2O [cytosol] + Fe2+ [periplasm] → ADP [cytosol] + Fe2+ [cytosol] + H+ [cytosol] + Phosphate [cytosol]. Iron (II) transport via ABC system (periplasm), encoded by WP_011781101.1 or WP_011781476.1.
- Fe2+ [cytosol] + H+ [periplasm] → H+ [cytosol] + Fe2+ [periplasm]. Iron (Fe+2) transport out via proton antiport (periplasm), encoded by WP_011782980.1.
- 4 Fe2+ + 4 H+ + O2 → 4 Fe3+ + 2 H2O in the periplasm. Ferroxidase (EC 1.16.3.1), encoded by WP_011780856.1.
- H+ [periplasm] + Potassium [periplasm] → H+ [cytosol] + Potassium [cytosol]. Potassium transport in via proton symport (periplasm), encoded by WP_011779044.1 or WP_011779698.1.
- Potassium [cytosol] + H+ [periplasm] → H+ [cytosol] + Potassium [periplasm]. Potassium transport out via proton antiport (periplasm), encoded by WP_011778687.1 or WP_011779044.1.
- ATP [cytosol] + H2O [cytosol] + Nickel [cytosol] → ADP [cytosol] + H+ [cytosol] + Phosphate [cytosol] + Nickel [periplasm]. Nickle (Ni+2) ABC transporter (periplasm) (EC 3.6.3.24), encoded by WP_011780865.1 or WP_011780880.1.
- ATP [cytosol] + H2O [cytosol] + Nickel [periplasm] → ADP [cytosol] + H+ [cytosol] + Nickel [cytosol] + Phosphate [cytosol]. Nickel transport via ABC system (uptake, periplasm) (EC 3.6.3.24), encoded by WP_011778651.1 or (WP_011779519.1 and WP_011779520.1 and WP_086008494.1).
- Nickel [cytosol] + H+ [periplasm] → H+ [cytosol] + Nickel [periplasm]. Nickle (Ni+2) transport out via proton antiport (periplasm), encoded by WP_011782980.1.
- ATP [cytosol] + H2O [cytosol] + Zinc [cytosol] → ADP [cytosol] + H+ [cytosol] + Phosphate [cytosol] + Zinc [periplasm]. Zinc (Zn+2) ABC transporter, efflux (periplasm) (EC 3.6.3.5), encoded by WP_011780865.1 or WP_011780880.1.
- Zinc [periplasm] → Zinc [cytosol]. Zinc transport in via permease (no H+), no gene assigned.
- Zinc [cytosol] + H+ [periplasm] → H+ [cytosol] + Zinc [periplasm]. Zinc (Zn+2) transport out via proton antiport (periplasm), encoded by WP_011782980.1.

Subsystem: Inorganic Ion Transport and Metabolism